RA8 (SystemsBioinformatics/pub-data): 2-methylcitrate cycle I
Organism: Pseudomonas putida KT2440
5 reactions and 8 genes.

1. propanoate:CoA ligase (AMP-forming);propionate-CoA ligase;propionyl-CoA synthetase, EC 6.2.1.17
   ATP + CoA + propanoate -> AMP + diphosphate + propanoyl-CoA  (system)
   Genes: PP_2213 or PP_2351 or PP_4487 or PP_4702

2. 2-methylcitrate synthase, EC 2.3.3.5
   oxaloacetate + propanoyl-CoA + H2O <-> CoA + (2S,3S)-2-methylcitrate + H+  (system)
   Genes: PP_2335

3. 2-methylcitrate dehydratase, EC 4.2.1.79
   (2S,3S)-2-methylcitrate <-> cis-2-methylaconitate + H2O  (system)
   Genes: PP_2338

4. (2R,3S)-2-methylisocitrate hydro-lyase;2-methylaconitate hydratase;a2-methylaconitate hydratase, EC 4.2.1.99
   (2R,3S)-2-methylisocitrate <-> cis-2-methylaconitate + H2O  (system)
   Genes: PP_2339

5. 2-methylisocitrate lyase;2-methylcitrate lyase, EC 4.1.3.30
   (2R,3S)-2-methylisocitrate <-> pyruvate + succinate  (system)
   Genes: PP_2334

Genes: PP_2335, PP_2213, PP_2351, PP_4487, PP_4702, PP_2339, PP_2334, PP_2338